lipid remodeling, cold stress in an organism or community that the file does not name (part 2 of 2)
Subsystem of Model Exported from COBRA Toolbox (emilpaulitz/PCM), a genome-scale metabolic model of an organism or community that the file does not name. It holds 153 reactions and 2 genes.

reaction | equation | compartment | EC | gene rule | PMID
phytyl ester synthase | [FA0705] CoA 16:1(7Z) [cis-hexadec-7-enoyl-CoA] [chloroplastMembrane] + [GL0201] DG(18:1(9Z)_18:2(9Z,12Z)) [chloroplastMembrane] => CoA [chloroplast] + [GL0301] TG(16:1(7Z)_18:1(9Z)_18:2(9Z,12Z)) [plastoglobuli] | several | 2.3.1.- | ATCol_0_1G48720 or ATCol_0_3G34820 | -
phytyl ester synthase | [FA0705] CoA 16:1(7Z) [cis-hexadec-7-enoyl-CoA] [chloroplastMembrane] + [GL0201] DG(18:2(9Z,12Z)/18:2(9Z,12Z)) [chloroplastMembrane] => CoA [chloroplast] + [GL0301] TG(16:1(7Z)_18:2(9Z,12Z)_18:2(9Z,12Z)) [plastoglobuli] | several | 2.3.1.- | ATCol_0_1G48720 or ATCol_0_3G34820 | -
phytyl ester synthase | [FA0705] CoA 16:1(7Z) [cis-hexadec-7-enoyl-CoA] [chloroplastMembrane] + [GL0201] DG(18:2(9Z,12Z)_18:3(9Z,12Z,15Z)) [chloroplastMembrane] => CoA [chloroplast] + [GL0301] TG(16:1(7Z)_18:2(9Z,12Z)_18:3(9Z,12Z,15Z)) [plastoglobuli] | several | 2.3.1.- | ATCol_0_1G48720 or ATCol_0_3G34820 | -
phytyl ester synthase | [FA0705] CoA 16:1(7Z) [cis-hexadec-7-enoyl-CoA] [chloroplastMembrane] + [GL0201] DG(18:3(9Z,12Z,15Z)/18:3(9Z,12Z,15Z)) [chloroplastMembrane] => CoA [chloroplast] + [GL0301] TG(18:3(9Z,12Z,15Z)/18:3(9Z,12Z,15Z)/16:1(7Z)) [plastoglobuli] | several | 2.3.1.- | ATCol_0_1G48720 or ATCol_0_3G34820 | -
phytyl ester synthase | [FA0706] 16:0-acp [Hexadecanoyl-[acyl-carrier-protein]] [chloroplast] + [GL0201] DG(16:1(7Z)_16:2(7Z,10Z)) [chloroplastMembrane] => holo-[acyl-carrier-protein] [chloroplast] + [GL0301] TG(16:0_16:1(7Z)_16:2(7Z,10Z)) [plastoglobuli] | several | 2.3.1.- | ATCol_0_1G48720 or ATCol_0_3G34820 | -
phytyl ester synthase | [FA0705] CoA 16:2(7Z,10Z) [(7Z,10Z)-Hexadecadienoyl-CoA] [chloroplastMembrane] + [GL0201] DG(16:1(7Z)_16:0) [chloroplastMembrane] => CoA [chloroplast] + [GL0301] TG(16:0_16:1(7Z)_16:2(7Z,10Z)) [plastoglobuli] | several | 2.3.1.- | ATCol_0_1G48720 or ATCol_0_3G34820 | -
phytyl ester synthase | [FA0705] CoA 16:2(7Z,10Z) [(7Z,10Z)-Hexadecadienoyl-CoA] [chloroplastMembrane] + [GL0201] DG(16:1(7Z)/16:1(7Z)) [chloroplastMembrane] => CoA [chloroplast] + [GL0301] TG(16:1(7Z)_16:1(7Z)_16:2(7Z,10Z)) [plastoglobuli] | several | 2.3.1.- | ATCol_0_1G48720 or ATCol_0_3G34820 | -
phytyl ester synthase | [FA0705] CoA 16:2(7Z,10Z) [(7Z,10Z)-Hexadecadienoyl-CoA] [chloroplastMembrane] + [GL0201] DG(16:1(7Z)_16:2(7Z,10Z)) [chloroplastMembrane] => CoA [chloroplast] + [GL0301] TG(16:1(7Z)_16:2(7Z,10Z)_16:2(7Z,10Z)) [plastoglobuli] | several | 2.3.1.- | ATCol_0_1G48720 or ATCol_0_3G34820 | -
phytyl ester synthase | [FA0705] CoA 16:2(7Z,10Z) [(7Z,10Z)-Hexadecadienoyl-CoA] [chloroplastMembrane] + [GL0201] DG(16:2(7Z,10Z)/16:2(7Z,10Z)) [chloroplastMembrane] => CoA [chloroplast] + [GL0301] TG(16:2(7Z,10Z)/16:2(7Z,10Z)/16:2(7Z,10Z)) [plastoglobuli] | several | 2.3.1.- | ATCol_0_1G48720 or ATCol_0_3G34820 | -
phytyl ester synthase | [FA0705] CoA 16:2(7Z,10Z) [(7Z,10Z)-Hexadecadienoyl-CoA] [chloroplastMembrane] + [GL0201] DG(16:2(7Z,10Z)/16:3(7Z,10Z,13Z)) [chloroplastMembrane] => CoA [chloroplast] + [GL0301] TG(16:2(7Z,10Z)_16:2(7Z,10Z)_16:3(7Z,10Z,13Z)) [plastoglobuli] | several | 2.3.1.- | ATCol_0_1G48720 or ATCol_0_3G34820 | -
phytyl ester synthase | [FA0705] CoA 16:2(7Z,10Z) [(7Z,10Z)-Hexadecadienoyl-CoA] [chloroplastMembrane] + [GL0201] DG(18:1(9Z)/16:0), prokaryotic [chloroplastMembrane] => CoA [chloroplast] + [GL0301] TG(16:0_16:2(7Z,10Z)_18:1(9Z)) [plastoglobuli] | several | 2.3.1.- | ATCol_0_1G48720 or ATCol_0_3G34820 | -
phytyl ester synthase | [FA0705] CoA 16:2(7Z,10Z) [(7Z,10Z)-Hexadecadienoyl-CoA] [chloroplastMembrane] + [GL0201] DG(18:1(9Z)/16:1(7Z)), prokaryotic [chloroplastMembrane] => CoA [chloroplast] + [GL0301] TG(16:1(7Z)_16:2(7Z,10Z)_18:1(9Z)) [plastoglobuli] | several | 2.3.1.- | ATCol_0_1G48720 or ATCol_0_3G34820 | -
phytyl ester synthase | [FA0705] CoA 16:2(7Z,10Z) [(7Z,10Z)-Hexadecadienoyl-CoA] [chloroplastMembrane] + [GL0201] DG(16:0/18:3(9Z,12Z,15Z)), eukaryotic [chloroplastMembrane] => CoA [chloroplast] + [GL0301] TG(16:0_16:2(7Z,10Z)_18:3(9Z,12Z,15Z)) [plastoglobuli] | several | 2.3.1.- | ATCol_0_1G48720 or ATCol_0_3G34820 | -
phytyl ester synthase | [FA0705] CoA 16:2(7Z,10Z) [(7Z,10Z)-Hexadecadienoyl-CoA] [chloroplastMembrane] + [GL0201] DG(18:1(9Z)/16:2(7Z,10Z)), prokaryotic [chloroplastMembrane] => CoA [chloroplast] + [GL0301] TG(16:2(7Z,10Z)_16:2(7Z,10Z)_18:1(9Z)) [plastoglobuli] | several | 2.3.1.- | ATCol_0_1G48720 or ATCol_0_3G34820 | -
phytyl ester synthase | [FA0705] CoA 16:2(7Z,10Z) [(7Z,10Z)-Hexadecadienoyl-CoA] [chloroplastMembrane] + [GL0201] DG(18:2(9Z,12Z)/16:1(7Z)), prokaryotic [chloroplastMembrane] => CoA [chloroplast] + [GL0301] TG(16:1(7Z)_16:2(7Z,10Z)_18:2(9Z,12Z)) [plastoglobuli] | several | 2.3.1.- | ATCol_0_1G48720 or ATCol_0_3G34820 | -
phytyl ester synthase | [FA0706] 16:0-acp [Hexadecanoyl-[acyl-carrier-protein]] [chloroplast] + [GL0201] DG(16:2(7Z,10Z)/16:2(7Z,10Z)) [chloroplastMembrane] => holo-[acyl-carrier-protein] [chloroplast] + [GL0301] TG(16:2(7Z,10Z)/16:2(7Z,10Z)/16:0) [plastoglobuli] | several | 2.3.1.- | ATCol_0_1G48720 or ATCol_0_3G34820 | -
phytyl ester synthase | [FA0705] CoA 16:2(7Z,10Z) [(7Z,10Z)-Hexadecadienoyl-CoA] [chloroplastMembrane] + [GL0201] DG(18:2(9Z,12Z)/16:2(7Z,10Z)), prokaryotic [chloroplastMembrane] => CoA [chloroplast] + [GL0301] TG(16:2(7Z,10Z)_16:2(7Z,10Z)_18:2(9Z,12Z)) [plastoglobuli] | several | 2.3.1.- | ATCol_0_1G48720 or ATCol_0_3G34820 | -
phytyl ester synthase | [FA0705] CoA 16:2(7Z,10Z) [(7Z,10Z)-Hexadecadienoyl-CoA] [chloroplastMembrane] + [GL0201] DG(18:2(9Z,12Z)/16:3(7Z,10Z,13Z)), prokaryotic [chloroplastMembrane] => CoA [chloroplast] + [GL0301] TG(16:2(7Z,10Z)_16:3(7Z,10Z,13Z)_18:2(9Z,12Z)) [plastoglobuli] | several | 2.3.1.- | ATCol_0_1G48720 or ATCol_0_3G34820 | -
phytyl ester synthase | [FA0705] CoA 16:2(7Z,10Z) [(7Z,10Z)-Hexadecadienoyl-CoA] [chloroplastMembrane] + [GL0201] DG(18:3(9Z,12Z,15Z)/16:2(7Z,10Z)), prokaryotic [chloroplastMembrane] => CoA [chloroplast] + [GL0301] TG(16:2(7Z,10Z)_16:2(7Z,10Z)_18:3(9Z,12Z,15Z)) [plastoglobuli] | several | 2.3.1.- | ATCol_0_1G48720 or ATCol_0_3G34820 | -
phytyl ester synthase | [FA0705] CoA 16:2(7Z,10Z) [(7Z,10Z)-Hexadecadienoyl-CoA] [chloroplastMembrane] + [GL0201] DG(18:3(9Z,12Z,15Z)/16:3(7Z,10Z,13Z)), prokaryotic [chloroplastMembrane] => CoA [chloroplast] + [GL0301] TG(16:2(7Z,10Z)_16:3(7Z,10Z,13Z)_18:3(9Z,12Z,15Z)) [plastoglobuli] | several | 2.3.1.- | ATCol_0_1G48720 or ATCol_0_3G34820 | -
phytyl ester synthase | [FA0705] CoA 16:2(7Z,10Z) [(7Z,10Z)-Hexadecadienoyl-CoA] [chloroplastMembrane] + [GL0201] DG(18:1(9Z)_18:2(9Z,12Z)) [chloroplastMembrane] => CoA [chloroplast] + [GL0301] TG(16:2(7Z,10Z)_18:1(9Z)_18:2(9Z,12Z)) [plastoglobuli] | several | 2.3.1.- | ATCol_0_1G48720 or ATCol_0_3G34820 | -
phytyl ester synthase | [FA0705] CoA 16:2(7Z,10Z) [(7Z,10Z)-Hexadecadienoyl-CoA] [chloroplastMembrane] + [GL0201] DG(18:2(9Z,12Z)/18:2(9Z,12Z)) [chloroplastMembrane] => CoA [chloroplast] + [GL0301] TG(16:2(7Z,10Z)_18:2(9Z,12Z)_18:2(9Z,12Z)) [plastoglobuli] | several | 2.3.1.- | ATCol_0_1G48720 or ATCol_0_3G34820 | -
phytyl ester synthase | [FA0705] CoA 16:2(7Z,10Z) [(7Z,10Z)-Hexadecadienoyl-CoA] [chloroplastMembrane] + [GL0201] DG(18:2(9Z,12Z)_18:3(9Z,12Z,15Z)) [chloroplastMembrane] => CoA [chloroplast] + [GL0301] TG(16:2(7Z,10Z)_18:2(9Z,12Z)_18:3(9Z,12Z,15Z)) [plastoglobuli] | several | 2.3.1.- | ATCol_0_1G48720 or ATCol_0_3G34820 | -
phytyl ester synthase | [FA0705] CoA 16:2(7Z,10Z) [(7Z,10Z)-Hexadecadienoyl-CoA] [chloroplastMembrane] + [GL0201] DG(18:3(9Z,12Z,15Z)/18:3(9Z,12Z,15Z)) [chloroplastMembrane] => CoA [chloroplast] + [GL0301] TG(16:2(7Z,10Z)_18:3(9Z,12Z,15Z)_18:3(9Z,12Z,15Z)) [plastoglobuli] | several | 2.3.1.- | ATCol_0_1G48720 or ATCol_0_3G34820 | -
phytyl ester synthase | [FA0705] CoA 16:3(7Z,10Z,13Z) [(7Z,10Z,13Z)-Hexadecatrienoyl-CoA] [chloroplastMembrane] + [GL0201] DG(16:1(7Z)_16:0) [chloroplastMembrane] => CoA [chloroplast] + [GL0301] TG(16:1(7Z)/16:0/16:3(7Z,10Z,13Z)) [plastoglobuli] | several | 2.3.1.- | ATCol_0_1G48720 or ATCol_0_3G34820 | -
phytyl ester synthase | [FA0706] 16:0-acp [Hexadecanoyl-[acyl-carrier-protein]] [chloroplast] + [GL0201] DG(16:2(7Z,10Z)/16:3(7Z,10Z,13Z)) [chloroplastMembrane] => holo-[acyl-carrier-protein] [chloroplast] + [GL0301] TG(16:2(7Z,10Z)/16:3(7Z,10Z,13Z)/16:0) [plastoglobuli] | several | 2.3.1.- | ATCol_0_1G48720 or ATCol_0_3G34820 | -
phytyl ester synthase | [FA0705] CoA 16:3(7Z,10Z,13Z) [(7Z,10Z,13Z)-Hexadecatrienoyl-CoA] [chloroplastMembrane] + [GL0201] DG(16:1(7Z)/16:1(7Z)) [chloroplastMembrane] => CoA [chloroplast] + [GL0301] TG(16:1(7Z)/16:1(7Z)/16:3(7Z,10Z,13Z)) [plastoglobuli] | several | 2.3.1.- | ATCol_0_1G48720 or ATCol_0_3G34820 | -
phytyl ester synthase | [FA0705] CoA 16:3(7Z,10Z,13Z) [(7Z,10Z,13Z)-Hexadecatrienoyl-CoA] [chloroplastMembrane] + [GL0201] DG(16:1(7Z)_16:2(7Z,10Z)) [chloroplastMembrane] => CoA [chloroplast] + [GL0301] TG(16:1(7Z)_16:2(7Z,10Z)_16:3(7Z,10Z,13Z)) [plastoglobuli] | several | 2.3.1.- | ATCol_0_1G48720 or ATCol_0_3G34820 | -
phytyl ester synthase | [FA0705] CoA 16:3(7Z,10Z,13Z) [(7Z,10Z,13Z)-Hexadecatrienoyl-CoA] [chloroplastMembrane] + [GL0201] DG(16:2(7Z,10Z)/16:2(7Z,10Z)) [chloroplastMembrane] => CoA [chloroplast] + [GL0301] TG(16:2(7Z,10Z)_16:2(7Z,10Z)_16:3(7Z,10Z,13Z)) [plastoglobuli] | several | 2.3.1.- | ATCol_0_1G48720 or ATCol_0_3G34820 | -
phytyl ester synthase | [FA0705] CoA 16:3(7Z,10Z,13Z) [(7Z,10Z,13Z)-Hexadecatrienoyl-CoA] [chloroplastMembrane] + [GL0201] DG(16:2(7Z,10Z)/16:3(7Z,10Z,13Z)) [chloroplastMembrane] => CoA [chloroplast] + [GL0301] TG(16:2(7Z,10Z)/16:3(7Z,10Z,13Z)/16:3(7Z,10Z,13Z)) [plastoglobuli] | several | 2.3.1.- | ATCol_0_1G48720 or ATCol_0_3G34820 | -
phytyl ester synthase | [FA0705] CoA 16:3(7Z,10Z,13Z) [(7Z,10Z,13Z)-Hexadecatrienoyl-CoA] [chloroplastMembrane] + [GL0201] DG(18:1(9Z)/16:0), prokaryotic [chloroplastMembrane] => CoA [chloroplast] + [GL0301] TG(18:1(9Z)/16:0/16:3(7Z,10Z,13Z)) [plastoglobuli] | several | 2.3.1.- | ATCol_0_1G48720 or ATCol_0_3G34820 | -
phytyl ester synthase | [FA0705] CoA 16:3(7Z,10Z,13Z) [(7Z,10Z,13Z)-Hexadecatrienoyl-CoA] [chloroplastMembrane] + [GL0201] DG(18:1(9Z)/16:1(7Z)), prokaryotic [chloroplastMembrane] => CoA [chloroplast] + [GL0301] TG(18:1(9Z)/16:1(7Z)/16:3(7Z,10Z,13Z)) [plastoglobuli] | several | 2.3.1.- | ATCol_0_1G48720 or ATCol_0_3G34820 | -
phytyl ester synthase | [FA0705] CoA 16:3(7Z,10Z,13Z) [(7Z,10Z,13Z)-Hexadecatrienoyl-CoA] [chloroplastMembrane] + [GL0201] DG(16:0/18:3(9Z,12Z,15Z)), eukaryotic [chloroplastMembrane] => CoA [chloroplast] + [GL0301] TG(16:0_16:3(7Z,10Z,13Z)_18:3(9Z,12Z,15Z)) [plastoglobuli] | several | 2.3.1.- | ATCol_0_1G48720 or ATCol_0_3G34820 | -
phytyl ester synthase | [FA0705] CoA 16:3(7Z,10Z,13Z) [(7Z,10Z,13Z)-Hexadecatrienoyl-CoA] [chloroplastMembrane] + [GL0201] DG(18:1(9Z)/16:2(7Z,10Z)), prokaryotic [chloroplastMembrane] => CoA [chloroplast] + [GL0301] TG(16:2(7Z,10Z)_16:3(7Z,10Z,13Z)_18:1(9Z)) [plastoglobuli] | several | 2.3.1.- | ATCol_0_1G48720 or ATCol_0_3G34820 | -
phytyl ester synthase | [FA0705] CoA 16:3(7Z,10Z,13Z) [(7Z,10Z,13Z)-Hexadecatrienoyl-CoA] [chloroplastMembrane] + [GL0201] DG(18:2(9Z,12Z)/16:1(7Z)), prokaryotic [chloroplastMembrane] => CoA [chloroplast] + [GL0301] TG(16:1(7Z)_16:3(7Z,10Z,13Z)_18:2(9Z,12Z)) [plastoglobuli] | several | 2.3.1.- | ATCol_0_1G48720 or ATCol_0_3G34820 | -
phytyl ester synthase | [FA0705] CoA 16:3(7Z,10Z,13Z) [(7Z,10Z,13Z)-Hexadecatrienoyl-CoA] [chloroplastMembrane] + [GL0201] DG(18:2(9Z,12Z)/16:2(7Z,10Z)), prokaryotic [chloroplastMembrane] => CoA [chloroplast] + [GL0301] TG(16:2(7Z,10Z)_16:3(7Z,10Z,13Z)_18:2(9Z,12Z)) [plastoglobuli] | several | 2.3.1.- | ATCol_0_1G48720 or ATCol_0_3G34820 | -
phytyl ester synthase | [FA0706] 16:0-acp [Hexadecanoyl-[acyl-carrier-protein]] [chloroplast] + [GL0201] DG(18:1(9Z)/16:0), prokaryotic [chloroplastMembrane] => holo-[acyl-carrier-protein] [chloroplast] + [GL0301] TG(16:0_16:0_18:1(9Z)) [plastoglobuli] | several | 2.3.1.- | ATCol_0_1G48720 or ATCol_0_3G34820 | -
phytyl ester synthase | [FA0705] CoA 16:3(7Z,10Z,13Z) [(7Z,10Z,13Z)-Hexadecatrienoyl-CoA] [chloroplastMembrane] + [GL0201] DG(18:2(9Z,12Z)/16:3(7Z,10Z,13Z)), prokaryotic [chloroplastMembrane] => CoA [chloroplast] + [GL0301] TG(18:2(9Z,12Z)/16:3(7Z,10Z,13Z)/16:3(7Z,10Z,13Z)) [plastoglobuli] | several | 2.3.1.- | ATCol_0_1G48720 or ATCol_0_3G34820 | -
phytyl ester synthase | [FA0705] CoA 16:3(7Z,10Z,13Z) [(7Z,10Z,13Z)-Hexadecatrienoyl-CoA] [chloroplastMembrane] + [GL0201] DG(18:3(9Z,12Z,15Z)/16:2(7Z,10Z)), prokaryotic [chloroplastMembrane] => CoA [chloroplast] + [GL0301] TG(16:2(7Z,10Z)_16:3(7Z,10Z,13Z)_18:3(9Z,12Z,15Z)) [plastoglobuli] | several | 2.3.1.- | ATCol_0_1G48720 or ATCol_0_3G34820 | -
phytyl ester synthase | [FA0705] CoA 16:3(7Z,10Z,13Z) [(7Z,10Z,13Z)-Hexadecatrienoyl-CoA] [chloroplastMembrane] + [GL0201] DG(18:3(9Z,12Z,15Z)/16:3(7Z,10Z,13Z)), prokaryotic [chloroplastMembrane] => CoA [chloroplast] + [GL0301] TG(18:3(9Z,12Z,15Z)/16:3(7Z,10Z,13Z)/16:3(7Z,10Z,13Z)) [plastoglobuli] | several | 2.3.1.- | ATCol_0_1G48720 or ATCol_0_3G34820 | -
phytyl ester synthase | [FA0705] CoA 16:3(7Z,10Z,13Z) [(7Z,10Z,13Z)-Hexadecatrienoyl-CoA] [chloroplastMembrane] + [GL0201] DG(18:1(9Z)_18:2(9Z,12Z)) [chloroplastMembrane] => CoA [chloroplast] + [GL0301] TG(16:3(7Z,10Z,13Z)_18:1(9Z)_18:2(9Z,12Z)) [plastoglobuli] | several | 2.3.1.- | ATCol_0_1G48720 or ATCol_0_3G34820 | -
phytyl ester synthase | [FA0705] CoA 16:3(7Z,10Z,13Z) [(7Z,10Z,13Z)-Hexadecatrienoyl-CoA] [chloroplastMembrane] + [GL0201] DG(18:2(9Z,12Z)/18:2(9Z,12Z)) [chloroplastMembrane] => CoA [chloroplast] + [GL0301] TG(16:3(7Z,10Z,13Z)_18:2(9Z,12Z)_18:2(9Z,12Z)) [plastoglobuli] | several | 2.3.1.- | ATCol_0_1G48720 or ATCol_0_3G34820 | -
phytyl ester synthase | [FA0705] CoA 16:3(7Z,10Z,13Z) [(7Z,10Z,13Z)-Hexadecatrienoyl-CoA] [chloroplastMembrane] + [GL0201] DG(18:2(9Z,12Z)_18:3(9Z,12Z,15Z)) [chloroplastMembrane] => CoA [chloroplast] + [GL0301] TG(16:3(7Z,10Z,13Z)_18:2(9Z,12Z)_18:3(9Z,12Z,15Z)) [plastoglobuli] | several | 2.3.1.- | ATCol_0_1G48720 or ATCol_0_3G34820 | -
phytyl ester synthase | [FA0705] CoA 16:3(7Z,10Z,13Z) [(7Z,10Z,13Z)-Hexadecatrienoyl-CoA] [chloroplastMembrane] + [GL0201] DG(18:3(9Z,12Z,15Z)/18:3(9Z,12Z,15Z)) [chloroplastMembrane] => CoA [chloroplast] + [GL0301] TG(16:3(7Z,10Z,13Z)_18:3(9Z,12Z,15Z)_18:3(9Z,12Z,15Z)) [plastoglobuli] | several | 2.3.1.- | ATCol_0_1G48720 or ATCol_0_3G34820 | -
phytyl ester synthase | [FA0706] 18:0-acp [Stearoyl-(acyl-carrier-protein)] [chloroplast] + [GL0201] DG(16:1(7Z)_16:0) [chloroplastMembrane] => holo-[acyl-carrier-protein] [chloroplast] + [GL0301] TG(16:1(7Z)/16:0/18:0) [plastoglobuli] | several | 2.3.1.- | ATCol_0_1G48720 or ATCol_0_3G34820 | -
phytyl ester synthase | [FA0706] 18:0-acp [Stearoyl-(acyl-carrier-protein)] [chloroplast] + [GL0201] DG(16:1(7Z)/16:1(7Z)) [chloroplastMembrane] => holo-[acyl-carrier-protein] [chloroplast] + [GL0301] TG(16:1(7Z)/16:1(7Z)/18:0) [plastoglobuli] | several | 2.3.1.- | ATCol_0_1G48720 or ATCol_0_3G34820 | -
phytyl ester synthase | [FA0706] 16:0-acp [Hexadecanoyl-[acyl-carrier-protein]] [chloroplast] + [GL0201] DG(18:1(9Z)/16:1(7Z)), prokaryotic [chloroplastMembrane] => holo-[acyl-carrier-protein] [chloroplast] + [GL0301] TG(16:0_16:1(7Z)_18:1(9Z)) [plastoglobuli] | several | 2.3.1.- | ATCol_0_1G48720 or ATCol_0_3G34820 | -
phytyl ester synthase | [FA0706] 18:0-acp [Stearoyl-(acyl-carrier-protein)] [chloroplast] + [GL0201] DG(16:1(7Z)_16:2(7Z,10Z)) [chloroplastMembrane] => holo-[acyl-carrier-protein] [chloroplast] + [GL0301] TG(16:1(7Z)/16:2(7Z,10Z)/18:0) [plastoglobuli] | several | 2.3.1.- | ATCol_0_1G48720 or ATCol_0_3G34820 | -
phytyl ester synthase | [FA0706] 18:0-acp [Stearoyl-(acyl-carrier-protein)] [chloroplast] + [GL0201] DG(16:2(7Z,10Z)/16:2(7Z,10Z)) [chloroplastMembrane] => holo-[acyl-carrier-protein] [chloroplast] + [GL0301] TG(16:2(7Z,10Z)/16:2(7Z,10Z)/18:0) [plastoglobuli] | several | 2.3.1.- | ATCol_0_1G48720 or ATCol_0_3G34820 | -
phytyl ester synthase | [FA0706] 18:0-acp [Stearoyl-(acyl-carrier-protein)] [chloroplast] + [GL0201] DG(16:2(7Z,10Z)/16:3(7Z,10Z,13Z)) [chloroplastMembrane] => holo-[acyl-carrier-protein] [chloroplast] + [GL0301] TG(16:2(7Z,10Z)/16:3(7Z,10Z,13Z)/18:0) [plastoglobuli] | several | 2.3.1.- | ATCol_0_1G48720 or ATCol_0_3G34820 | -
phytyl ester synthase | [FA0706] 18:0-acp [Stearoyl-(acyl-carrier-protein)] [chloroplast] + [GL0201] DG(18:1(9Z)/16:0), prokaryotic [chloroplastMembrane] => holo-[acyl-carrier-protein] [chloroplast] + [GL0301] TG(18:1(9Z)/16:0/18:0) [plastoglobuli] | several | 2.3.1.- | ATCol_0_1G48720 or ATCol_0_3G34820 | -
phytyl ester synthase | [FA0706] 18:0-acp [Stearoyl-(acyl-carrier-protein)] [chloroplast] + [GL0201] DG(18:1(9Z)/16:1(7Z)), prokaryotic [chloroplastMembrane] => holo-[acyl-carrier-protein] [chloroplast] + [GL0301] TG(18:1(9Z)/16:1(7Z)/18:0) [plastoglobuli] | several | 2.3.1.- | ATCol_0_1G48720 or ATCol_0_3G34820 | -
phytyl ester synthase | [FA0706] 18:0-acp [Stearoyl-(acyl-carrier-protein)] [chloroplast] + [GL0201] DG(16:0/18:3(9Z,12Z,15Z)), eukaryotic [chloroplastMembrane] => holo-[acyl-carrier-protein] [chloroplast] + [GL0301] TG(16:0/18:3(9Z,12Z,15Z)/18:0) [plastoglobuli] | several | 2.3.1.- | ATCol_0_1G48720 or ATCol_0_3G34820 | -
phytyl ester synthase | [FA0706] 18:0-acp [Stearoyl-(acyl-carrier-protein)] [chloroplast] + [GL0201] DG(18:1(9Z)/16:2(7Z,10Z)), prokaryotic [chloroplastMembrane] => holo-[acyl-carrier-protein] [chloroplast] + [GL0301] TG(18:1(9Z)/16:2(7Z,10Z)/18:0) [plastoglobuli] | several | 2.3.1.- | ATCol_0_1G48720 or ATCol_0_3G34820 | -
phytyl ester synthase | [FA0706] 18:0-acp [Stearoyl-(acyl-carrier-protein)] [chloroplast] + [GL0201] DG(18:2(9Z,12Z)/16:1(7Z)), prokaryotic [chloroplastMembrane] => holo-[acyl-carrier-protein] [chloroplast] + [GL0301] TG(18:2(9Z,12Z)/16:1(7Z)/18:0) [plastoglobuli] | several | 2.3.1.- | ATCol_0_1G48720 or ATCol_0_3G34820 | -
phytyl ester synthase | [FA0706] 18:0-acp [Stearoyl-(acyl-carrier-protein)] [chloroplast] + [GL0201] DG(18:2(9Z,12Z)/16:2(7Z,10Z)), prokaryotic [chloroplastMembrane] => holo-[acyl-carrier-protein] [chloroplast] + [GL0301] TG(18:2(9Z,12Z)/16:2(7Z,10Z)/18:0) [plastoglobuli] | several | 2.3.1.- | ATCol_0_1G48720 or ATCol_0_3G34820 | -
phytyl ester synthase | [FA0706] 18:0-acp [Stearoyl-(acyl-carrier-protein)] [chloroplast] + [GL0201] DG(18:2(9Z,12Z)/16:3(7Z,10Z,13Z)), prokaryotic [chloroplastMembrane] => holo-[acyl-carrier-protein] [chloroplast] + [GL0301] TG(18:2(9Z,12Z)/16:3(7Z,10Z,13Z)/18:0) [plastoglobuli] | several | 2.3.1.- | ATCol_0_1G48720 or ATCol_0_3G34820 | -
phytyl ester synthase | [FA0706] 16:0-acp [Hexadecanoyl-[acyl-carrier-protein]] [chloroplast] + [GL0201] DG(16:0/18:3(9Z,12Z,15Z)), eukaryotic [chloroplastMembrane] => holo-[acyl-carrier-protein] [chloroplast] + [GL0301] TG(16:0_16:0_18:3(9Z,12Z,15Z)) [plastoglobuli] | several | 2.3.1.- | ATCol_0_1G48720 or ATCol_0_3G34820 | -
phytyl ester synthase | [FA0706] 18:0-acp [Stearoyl-(acyl-carrier-protein)] [chloroplast] + [GL0201] DG(18:3(9Z,12Z,15Z)/16:2(7Z,10Z)), prokaryotic [chloroplastMembrane] => holo-[acyl-carrier-protein] [chloroplast] + [GL0301] TG(18:3(9Z,12Z,15Z)/16:2(7Z,10Z)/18:0) [plastoglobuli] | several | 2.3.1.- | ATCol_0_1G48720 or ATCol_0_3G34820 | -
phytyl ester synthase | [FA0706] 18:0-acp [Stearoyl-(acyl-carrier-protein)] [chloroplast] + [GL0201] DG(18:3(9Z,12Z,15Z)/16:3(7Z,10Z,13Z)), prokaryotic [chloroplastMembrane] => holo-[acyl-carrier-protein] [chloroplast] + [GL0301] TG(18:3(9Z,12Z,15Z)/16:3(7Z,10Z,13Z)/18:0) [plastoglobuli] | several | 2.3.1.- | ATCol_0_1G48720 or ATCol_0_3G34820 | -
phytyl ester synthase | [FA0706] 18:0-acp [Stearoyl-(acyl-carrier-protein)] [chloroplast] + [GL0201] DG(18:1(9Z)_18:2(9Z,12Z)) [chloroplastMembrane] => holo-[acyl-carrier-protein] [chloroplast] + [GL0301] TG(18:1(9Z)/18:2(9Z,12Z)/18:0) [plastoglobuli] | several | 2.3.1.- | ATCol_0_1G48720 or ATCol_0_3G34820 | -
phytyl ester synthase | [FA0706] 18:0-acp [Stearoyl-(acyl-carrier-protein)] [chloroplast] + [GL0201] DG(18:2(9Z,12Z)/18:2(9Z,12Z)) [chloroplastMembrane] => holo-[acyl-carrier-protein] [chloroplast] + [GL0301] TG(18:2(9Z,12Z)/18:2(9Z,12Z)/18:0) [plastoglobuli] | several | 2.3.1.- | ATCol_0_1G48720 or ATCol_0_3G34820 | -
phytyl ester synthase | [FA0706] 18:0-acp [Stearoyl-(acyl-carrier-protein)] [chloroplast] + [GL0201] DG(18:2(9Z,12Z)_18:3(9Z,12Z,15Z)) [chloroplastMembrane] => holo-[acyl-carrier-protein] [chloroplast] + [GL0301] TG(18:2(9Z,12Z)/18:3(9Z,12Z,15Z)/18:0) [plastoglobuli] | several | 2.3.1.- | ATCol_0_1G48720 or ATCol_0_3G34820 | -
phytyl ester synthase | [FA0706] 18:0-acp [Stearoyl-(acyl-carrier-protein)] [chloroplast] + [GL0201] DG(18:3(9Z,12Z,15Z)/18:3(9Z,12Z,15Z)) [chloroplastMembrane] => holo-[acyl-carrier-protein] [chloroplast] + [GL0301] TG(18:3(9Z,12Z,15Z)/18:3(9Z,12Z,15Z)/18:0) [plastoglobuli] | several | 2.3.1.- | ATCol_0_1G48720 or ATCol_0_3G34820 | -
phytyl ester synthase | [FA0706] 18:1(9Z)-acp [Oleoyl-(acyl-carrier-protein)] [chloroplast] + [GL0201] DG(16:1(7Z)_16:0) [chloroplastMembrane] => holo-[acyl-carrier-protein] [chloroplast] + [GL0301] TG(16:0_16:1(7Z)_18:1(9Z)) [plastoglobuli] | several | 2.3.1.- | ATCol_0_1G48720 or ATCol_0_3G34820 | -
phytyl ester synthase | [FA0706] 18:1(9Z)-acp [Oleoyl-(acyl-carrier-protein)] [chloroplast] + [GL0201] DG(16:1(7Z)/16:1(7Z)) [chloroplastMembrane] => holo-[acyl-carrier-protein] [chloroplast] + [GL0301] TG(16:1(7Z)_16:1(7Z)_18:1(9Z)) [plastoglobuli] | several | 2.3.1.- | ATCol_0_1G48720 or ATCol_0_3G34820 | -
phytyl ester synthase | [FA0706] 18:1(9Z)-acp [Oleoyl-(acyl-carrier-protein)] [chloroplast] + [GL0201] DG(16:1(7Z)_16:2(7Z,10Z)) [chloroplastMembrane] => holo-[acyl-carrier-protein] [chloroplast] + [GL0301] TG(16:1(7Z)_16:2(7Z,10Z)_18:1(9Z)) [plastoglobuli] | several | 2.3.1.- | ATCol_0_1G48720 or ATCol_0_3G34820 | -
galactolipid galactosyltransferase | [GL0501] MGDG(16:0/16:0) + [GL0501] MGDG(18:3(9Z,12Z,15Z)/16:3(7Z,10Z,13Z)), prokaryotic => [GL0201] DG(16:0/16:0) + [GL0501] DGDG(18:3(9Z,12Z,15Z)/16:3(7Z,10Z,13Z)), prokaryotic | chloroplastMembrane | 2.4.1.184 | - | -
phytyl ester synthase | [FA0706] 16:0-acp [Hexadecanoyl-[acyl-carrier-protein]] [chloroplast] + [GL0201] DG(16:0/16:0) [chloroplastMembrane] => holo-[acyl-carrier-protein] [chloroplast] + [GL0301] TG(16:0/16:0/16:0) [plastoglobuli] | several | 2.3.1.- | ATCol_0_1G48720 or ATCol_0_3G34820 | -
phytyl ester synthase | [FA0705] CoA 18:2(9Z,12Z) [Linoleoyl-CoA] [chloroplastMembrane] + [GL0201] DG(16:0/16:0) [chloroplastMembrane] => CoA [chloroplast] + [GL0301] TG(16:0/16:0/18:2(9Z,12Z)) [plastoglobuli] | several | 2.3.1.- | ATCol_0_1G48720 or ATCol_0_3G34820 | -
phytyl ester synthase | [FA0705] CoA 18:3(9Z,12Z,15Z) [Linolenoyl-CoA] [chloroplastMembrane] + [GL0201] DG(16:0/16:0) [chloroplastMembrane] => CoA [chloroplast] + [GL0301] TG(16:0_16:0_18:3(9Z,12Z,15Z)) [plastoglobuli] | several | 2.3.1.- | ATCol_0_1G48720 or ATCol_0_3G34820 | -
phytyl ester synthase | [FA0705] CoA 16:1(7Z) [cis-hexadec-7-enoyl-CoA] [chloroplastMembrane] + [GL0201] DG(16:0/16:0) [chloroplastMembrane] => CoA [chloroplast] + [GL0301] TG(16:0_16:0_16:1(7Z)) [plastoglobuli] | several | 2.3.1.- | ATCol_0_1G48720 or ATCol_0_3G34820 | -
phytyl ester synthase | [FA0705] CoA 16:2(7Z,10Z) [(7Z,10Z)-Hexadecadienoyl-CoA] [chloroplastMembrane] + [GL0201] DG(16:0/16:0) [chloroplastMembrane] => CoA [chloroplast] + [GL0301] TG(16:0/16:0/16:2(7Z,10Z)) [plastoglobuli] | several | 2.3.1.- | ATCol_0_1G48720 or ATCol_0_3G34820 | -
phytyl ester synthase | [FA0705] CoA 16:3(7Z,10Z,13Z) [(7Z,10Z,13Z)-Hexadecatrienoyl-CoA] [chloroplastMembrane] + [GL0201] DG(16:0/16:0) [chloroplastMembrane] => CoA [chloroplast] + [GL0301] TG(16:0/16:0/16:3(7Z,10Z,13Z)) [plastoglobuli] | several | 2.3.1.- | ATCol_0_1G48720 or ATCol_0_3G34820 | -
phytyl ester synthase | [FA0706] 18:0-acp [Stearoyl-(acyl-carrier-protein)] [chloroplast] + [GL0201] DG(16:0/16:0) [chloroplastMembrane] => holo-[acyl-carrier-protein] [chloroplast] + [GL0301] TG(16:0/16:0/18:0) [plastoglobuli] | several | 2.3.1.- | ATCol_0_1G48720 or ATCol_0_3G34820 | -
phytyl ester synthase | [FA0706] 18:1(9Z)-acp [Oleoyl-(acyl-carrier-protein)] [chloroplast] + [GL0201] DG(16:0/16:0) [chloroplastMembrane] => holo-[acyl-carrier-protein] [chloroplast] + [GL0301] TG(16:0_16:0_18:1(9Z)) [plastoglobuli] | several | 2.3.1.- | ATCol_0_1G48720 or ATCol_0_3G34820 | -